Organism: Bos taurus
Category: Metabolic

Summary
A triglyceride (TG, triacylglycerol, TAG, or triacylglyceride) is an ester derived from glycerol and three fatty acids. Triglycerides are the main constituents of body fat in humans and other animals, as well as vegetable fat. They are also present in the blood to enable the bidirectional transference of adipose fat and blood glucose from the liver, and are a major component of human skin oils (Wikipedia). De novo biosynthesis of triglycerides is also known as the phosphatidic acid pathway, and it is mainly associated with the liver and adipose tissue. All membrane-localized enzymes are coloured dark green in the image. First, dihydroxyacetone phosphate (or glycerone phosphate) from glycolysis is used by the cytosolic enzyme glycerol-3-phosphate dehydrogenase [NAD(+)] to synthesize sn-glycerol 3-phosphate. Second, the mitochondrial outer membrane enzyme glycerol-3-phosphate acyltransferase esterifies an acyl-group to the sn-1 position of sn-glycerol 3-phosphate to form 1-acyl-sn-glycerol 3-phosphate (lysophosphatidic acid or LPA). The next three steps are localized to the endoplasmic reticulum membrane. The enzyme 1-acyl-sn-glycerol-3-phosphate acyltransferase converts LPA into phosphatidic acid (1,2-diacyl-sn-glycerol 3-phosphate) by esterifying an acyl-group to the sn-2 position of the glycerol backbone. Next, magnesium-dependent phosphatidate phosphatase catalyzes the conversion of phosphatidic acid into diacylglycerol. Last, the enzyme diacylglycerol O-acyltransferase synthesizes triacylglycerol from diacylglycerol and a fatty acyl-CoA.

Reactions
1. NADH + Dihydroxyacetone phosphate + Hydrogen Ion => NAD + Glycerol 3-phosphate; catalysed by Glycerol-3-phosphate dehydrogenase [NAD(+)], cytoplasmic (GPD1)
2. Pentadecanoyl-CoA + Glycerol 3-phosphate => Coenzyme A + LPA(15:0/0:0); catalysed by Dihydroxyacetone phosphate acyltransferase (GNPAT)
3. Transport: LPA(15:0/0:0) [Mitochondrial Outer Membrane] => LPA(15:0/0:0) [Endoplasmic Reticulum Membrane]
4. Gondoyl-CoA + LPA(15:0/0:0) => Coenzyme A + PA(15:0/20:1(11Z)); catalysed by 1-acyl-sn-glycerol-3-phosphate acyltransferase alpha (AGPAT1)
5. Water + PA(15:0/20:1(11Z)) => DG(15:0/20:1(11Z)/0:0) + Phosphate; catalysed by Lipin 1 (LPIN1)
6. Nervonoyl-CoA + DG(15:0/20:1(11Z)/0:0) => Coenzyme A + TG(15:0/20:1(11Z)/24:1(15Z)); catalysed by Diacylglycerol O-acyltransferase 1 (DGAT1)

Linked pathways
Glycolysis via Dihydroxyacetone phosphate

Proteins
Glycerol-3-phosphate dehydrogenase [NAD(+)], cytoplasmic (GPD1, Q5EA88); Dihydroxyacetone phosphate acyltransferase (GNPAT, A4IF87); Lipin 1 (LPIN1, E1BPE8); Diacylglycerol O-acyltransferase 1 (DGAT1, Q8MK44); 1-acyl-sn-glycerol-3-phosphate acyltransferase alpha (AGPAT1, Q95JH2)

Metabolites
Coenzyme A; DG(15:0/20:1(11Z)/0:0); Dihydroxyacetone phosphate; Glycerol 3-phosphate; Gondoyl-CoA; Hydrogen Ion; LPA(15:0/0:0); NAD; NADH; Nervonoyl-CoA; PA(15:0/20:1(11Z)); Pentadecanoyl-CoA; Phosphate; TG(15:0/20:1(11Z)/24:1(15Z)); Water

Pathway: De Novo Triacylglycerol Biosynthesis TG(15:0/20:1(11Z)/24:1(15Z)) (SMP0073750, PW074766)